Porphyrin metabolism - Betaproteobacteria bacterium UKL13-2
KEGG pathway beb00860
Organism: Betaproteobacteria bacterium UKL13-2 (Prokaryotes > Bacteria > Betaproteobacteria > unclassified Betaproteobacteria)
Genes are placed on KEGG's reference pathway by orthology. The organism may not use every step.
Class: Metabolism > Metabolism of cofactors and vitamins

## Heme biosynthesis, plants and bacteria, glutamate => heme (module M00121, partly present)
Step 1: L-Glutamate => L-Glutamyl-tRNA(Glu). tRNA(Glu) + L-Glutamate + ATP <=> L-Glutamyl-tRNA(Glu) + Diphosphate + AMP (R05578, EC 6.1.1.17). Catalysed by glutamyl-tRNA synthetase: AEM42_04970.
Step 2: L-Glutamyl-tRNA(Glu) => (S)-4-Amino-5-oxopentanoate. L-Glutamyl-tRNA(Glu) + NADPH + H+ <=> (S)-4-Amino-5-oxopentanoate + tRNA(Glu) + NADP+ (R04109, EC 1.2.1.70). Catalysed by glutamyl-tRNA reductase: AEM42_02725, AEM42_10890.
Step 3: (S)-4-Amino-5-oxopentanoate => 5-Aminolevulinate. 5-Aminolevulinate <=> (S)-4-Amino-5-oxopentanoate (R02272, EC 5.4.3.8). Catalysed by glutamate-1-semialdehyde 2,1-aminomutase: AEM42_01895, AEM42_02930.
Step 4: 5-Aminolevulinate => Porphobilinogen. 2 5-Aminolevulinate <=> Porphobilinogen + 2 H2O (R00036, EC 4.2.1.24). Catalysed by porphobilinogen synthase: AEM42_01880.
Step 5: Porphobilinogen => Hydroxymethylbilane. 4 Porphobilinogen + H2O <=> Hydroxymethylbilane + 4 Ammonia (R00084, EC 2.5.1.61). Catalysed by hydroxymethylbilane synthase: AEM42_01155.
Step 6: Hydroxymethylbilane => Uroporphyrinogen III. Reaction R03165. No gene is listed for this step.
Step 7: Uroporphyrinogen III => Coproporphyrinogen III. Uroporphyrinogen III <=> Coproporphyrinogen III + 4 CO2 (R03197, EC 4.1.1.37). Catalysed by uroporphyrinogen decarboxylase: AEM42_03415.
Step 8: Coproporphyrinogen III => Protoporphyrinogen IX. Coproporphyrinogen III + Oxygen <=> Protoporphyrinogen IX + 2 CO2 + 2 H2O (R03220, EC 1.3.3.3). Catalysed by coproporphyrinogen III oxidase: AEM42_02570. Alternatively: Coproporphyrinogen III + 2 S-Adenosyl-L-methionine <=> Protoporphyrinogen IX + 2 CO2 + 2 L-Methionine + 2 5'-Deoxyadenosine (R06895, EC 1.3.98.3). Catalysed by oxygen-independent coproporphyrinogen III oxidase: AEM42_05570.
Step 9: Protoporphyrinogen IX => Protoporphyrin. Protoporphyrinogen IX + 3 Acceptor <=> Protoporphyrin + 3 Reduced acceptor (R12605, EC 1.3.99.-). Catalysed by protoporphyrinogen IX oxidase: AEM42_02140.
Step 10: Protoporphyrin => Heme. Protoporphyrin + Fe2+ <=> Heme + 2 H+ (R00310, EC 4.98.1.1). Catalysed by protoporphyrin/coproporphyrin ferrochelatase: AEM42_11585.

## Further reactions
  Uroporphyrinogen III => Precorrin 2. 2 S-Adenosyl-L-methionine + Uroporphyrinogen III <=> 2 S-Adenosyl-L-homocysteine + Precorrin 2 (R03194, EC 2.1.1.107). Catalysed by uroporphyrin-III C-methyltransferase: AEM42_01165.
  Coproporphyrin III => Fe-coproporphyrin III. Fe-coproporphyrin III + 2 H+ <=> Coproporphyrin III + Fe2+ (R11329, EC 4.99.1.9). Catalysed by protoporphyrin/coproporphyrin ferrochelatase: AEM42_11585.
  Uroporphyrinogen I => Coproporphyrinogen I. Uroporphyrinogen I <=> Coproporphyrinogen I + 4 CO2 (R04972, EC 4.1.1.37). Catalysed by uroporphyrinogen decarboxylase: AEM42_03415.
  Heme => Heme O. Heme + H2O + trans,trans-Farnesyl diphosphate <=> Heme O + Diphosphate (R07411, EC 2.5.1.141). Catalysed by heme o synthase: AEM42_02815.

## Other genes on the map
  AEM42_02810: cytochrome
